AGORA2 Salmonella enterica subsp enterica serovar Kentucky str CDC 191: Citric acid cycle
Organism: Salmonella enterica subsp enterica serovar Kentucky str CDC 191
22 reactions and 45 genes.

- Citrate <-> cis-Aconitate + H2O in the cytosol. aconitase (half-reaction A, Citrate hydro-lyase) (EC 4.2.1.3), encoded by SEKB_RS04845 or (SEKB_RS03595 and (WP_000099464.1 or SEKB_RS03595)). MetaNetX MNXR443.
- cis-Aconitate + H2O <-> Isocitrate in the cytosol. aconitase (half-reaction B, Isocitrate hydro-lyase) (EC 4.2.1.3), encoded by SEKB_RS04845 or ((SEKB_RS03595 or WP_000099464.1) and SEKB_RS03595). MetaNetX MNXR30609.
- Isocitrate + NAD+ -> 2-Oxoglutarate + CO2 + NADH in the cytosol. isocitrate dehydrogenase NAD irreversible, no gene assigned.
- Isocitrate + NADP+ <-> 2-Oxoglutarate + CO2 + NADPH in the cytosol. isocitrate dehydrogenase (NADP) (EC 1.1.1.42), no gene assigned.
- 2-Oxoglutarate + H+ + Thiamine diphosphate -> 3-Carboxy-1-hydroxypropyl-ThPP + CO2 in the cytosol. 2-oxoglutarate dehydrogenase (EC 1.2.4.2), encoded by SEKB_RS05590. MetaNetX MNXR70375.
- 3-Carboxy-1-hydroxypropyl-ThPP + lipoamide <-> S-Succinyldihydrolipoamide + Thiamine diphosphate in the cytosol. 3-Carboxy-1-hydroxypropyl-ThPP:lipoamide (EC 1.2.4.2), encoded by SEKB_RS05590. MetaNetX MNXR79613.
- Isocitrate -> glyoxylate + Succinate in the cytosol. Isocitrate lyase (EC 4.1.3.1), encoded by WP_000857884.1 or SEKB_RS07950. MetaNetX MNXR31733.
- FAD + Succinate <-> FADH2 + Fumarate in the cytosol. succinate dehydrogenase (EC 1.3.5.2), encoded by SEKB_RS05570 or SEKB_RS05575 or (unknown gene and (SEKB_RS08830 or SEKB_RS05580 or WP_000775561.1) and (SEKB_RS05585 or SEKB_RS08825)) or (WP_000609650.1 or SEKB_RS08815) or WP_001192954.1 or (SEKB_RS08820 or WP_000208749.1). MetaNetX MNXR82874.
- Fumarate + Menaquinol 8 -> Menaquinone 8 + Succinate in the cytosol. fumarate reductase (EC 1.3.99.1), encoded by (WP_000775561.1 or SEKB_RS05580 or SEKB_RS08830) or ((WP_000609650.1 or SEKB_RS08815) and WP_001192954.1 and SEKB_RS05575 and unknown gene and (WP_000208749.1 or SEKB_RS08820) and SEKB_RS05570) or ((SEKB_RS05585 or SEKB_RS08825) and (WP_000775561.1 or SEKB_RS08830 or SEKB_RS05580)). MetaNetX MNXR26704.
- Ubiquinone-8 + Succinate -> Fumarate + Ubiquinol-8 in the cytosol. succinate dehydrogenase (irreversible) (EC 1.3.5.2), encoded by (SEKB_RS08830 or SEKB_RS05580 or WP_000775561.1) or (WP_001192954.1 and SEKB_RS05575 and (SEKB_RS08815 or WP_000609650.1) and SEKB_RS05570 and unknown gene and (WP_000208749.1 or SEKB_RS08820)) or ((SEKB_RS05580 or SEKB_RS08830 or WP_000775561.1) and (SEKB_RS08825 or SEKB_RS05585)). MetaNetX MNXR69008.
- 2-Demethylmenaquinol 8 + Fumarate -> 2-Demethylmenaquinone 8 + Succinate in the cytosol. fumarate reductase (EC 1.3.99.1), encoded by (WP_000775561.1 or SEKB_RS08830 or SEKB_RS05580) or ((WP_000609650.1 or SEKB_RS08815) and WP_001192954.1 and SEKB_RS05575 and SEKB_RS05570 and unknown gene and (SEKB_RS08820 or WP_000208749.1)) or ((SEKB_RS08830 or SEKB_RS05580 or WP_000775561.1) and (SEKB_RS08825 or SEKB_RS05585)). MetaNetX MNXR69006.
- ATP + CoA + Succinate <-> ADP + phosphate + Succinyl-CoA in the cytosol. succinyl-CoA synthetase (ADP-forming) (EC 6.2.1.5), encoded by SEKB_RS05600 and SEKB_RS05605. MetaNetX MNXR4958.
- dihydrolipoamide + Succinyl-CoA -> S-Succinyldihydrolipoamide + CoA in the cytosol. succinyl-CoA:enzyme N6-(dihydrolipoyl)lysine S-succinyltransferase, irreversible, encoded by SEKB_RS05595.
- Fumarate + Ubiquinol-8 -> Ubiquinone-8 + Succinate in the cytosol. fumarate reductase (EC 1.3.99.1), no gene assigned.
- Fumarate + H2O <-> L-malate in the cytosol. Fumarase (EC 4.2.1.2), encoded by SEKB_RS02325 or SEKB_RS08550 or SEKB_RS02330 or (WP_000037192.1 or WP_001538328.1 or WP_000066596.1 or WP_000086831.1). Rhea 12463; KEGG R01082; MetaNetX MNXR99705.
- L-malate + NAD+ <-> H+ + NADH + Oxaloacetate in the cytosol. Malate Dehydrogenase (EC 1.1.1.299, 1.1.1.37), encoded by (SEKB_RS21520 or WP_000861586.1 or SEKB_RS19875) or (SEKB_RS19875 or WP_000861586.1 or SEKB_RS21520). Rhea 21435; KEGG R00342; MetaNetX MNXR101439.
- ITP(3-) + Oxaloacetate -> CO2 + IDP(3-) + Phosphoenolpyruvate in the cytosol. ITP oxaloacetate carboxy lyase adding ITP phosphoenolpyruvate forming, irreversible, encoded by WP_006494236.1 or SEKB_RS16990.
- Citrate + CoA + H+ <-> Acetyl-CoA + H2O + Oxaloacetate in the cytosol. Oxaloacetate synthase, reversible (EC 2.3.3.1, 2.3.3.3, 4.1.3.7), encoded by SEKB_RS05560 or (WP_000082819.1 or SEKB_RS04610). MetaNetX MNXR1298.
- ATP + Oxaloacetate -> ADP + CO2 + Phosphoenolpyruvate in the cytosol. phosphoenolpyruvate carboxykinase (EC 4.1.1.49), encoded by SEKB_RS14390.
- L-malate + NAD+ -> CO2 + NADH + Pyruvate in the cytosol. malic enzyme (NAD) (EC 1.1.1.38), encoded by WP_000450509.1 or SEKB_RS02850. MetaNetX MNXR3470.
- Citrate -> Acetate + Oxaloacetate in the cytosol. Citrate Lyase (EC 4.1.3.6), encoded by (SEKB_RS09950 or SEKB_RS04340) or (SEKB_RS09945 or SEKB_RS04345) or (SEKB_RS04335 or SEKB_RS09955). Rhea 10763; KEGG R00362; MetaNetX MNXR96731.
- FADH2 + Ubiquinone-8 <-> FAD + Ubiquinol-8 in the cytosol. succinate dehyrdogenase (EC 1.3.99.1), encoded by ((SEKB_RS08825 or SEKB_RS05585) and (WP_000775561.1 or SEKB_RS08830 or SEKB_RS05580)) or SEKB_RS05570 or SEKB_RS05575. MetaNetX MNXR84240.